One subsystem of MYb121 (Mvgnu/glyclact), a genome-scale metabolic model of an organism or community that the file does not name: 3 reactions and 3 genes.
The model file names no subsystems; reactions are grouped by the subsystem or pathway that their identifiers have in BiGG, VMH, KEGG or MetaCyc, so a group may be only a fragment of its pathway.

- 6 Aminopenicillanic acid [extracellular space] <-> 6 Aminopenicillanic acid [periplasm]. 6 aminopenicillanic acid transport via outer membrane porin, encoded by IDEJOOOH_00768 or IDEJOOOH_01453 or IDEJOOOH_03243. MetaNetX MNXR95094.
- H2O + Penicillin G C16H18N2O4S <-> 6 Aminopenicillanic acid + Phenylacetic acid in the periplasm. Penicillin Amidase (EC 3.5.1.11), no gene assigned. KEGG R04103; MetaNetX MNXR102481.
- Penicillin G C16H18N2O4S [extracellular space] <-> Penicillin G C16H18N2O4S [periplasm]. Penicillin transport via outer membrane porin, encoded by IDEJOOOH_00768 or IDEJOOOH_01453 or IDEJOOOH_03243. MetaNetX MNXR102484.

Subsystem: penicillin breakdown